One subsystem of AGORA2 Streptococcus agalactiae FSL C1 487, a genome-scale metabolic model of Streptococcus agalactiae FSL C1 487, version 2.01: 481 reactions and 122 genes.

- ATP + H2O → ADP + H+ + phosphate in the cytosol. Demand for ATP, Cytosolic, no gene assigned. MetaNetX MNXR892.
- → DNA replication in the cytosol. DNA replication, encoded by SAG0007_RS120260 and SAG0007_RS120070 and (WP_000609586.1 or SAG0007_RS121340 or SAG0007_RS112635 or WP_017643224.1) and SAG0007_RS112545 and SAG0007_RS115695 and SAG0007_RS114300 and SAG0007_RS118080 and SAG0007_RS121170 and (SAG0007_RS120255 or WP_000221690.1) and SAG0007_RS114385 and SAG0007_RS115420 and SAG0007_RS120165 and unknown gene and (gyrB [WP_000134196.1] or SAG0007_RS115655 or QOR44_RS03030 [WP_001106189.1]) and (WP_000734881.1 or SAG0007_RS117655) and SAG0007_RS114120 and (dnaA [WP_000138202.1] or SAG0007_RS121175) and (WP_017643049.1 or SAG0007_RS121095) and SAG0007_RS117580 and unknown gene and SAG0007_RS120065 and (SAG0007_RS118845 or WP_000246615.1 or SAG0007_RS112660) and SAG0007_RS120430.
- → Protein biosynthesis in the cytosol. Protein biosynthesis, encoded by SAG0007_RS114985 and SAG0007_RS114995 and SAG0007_RS118300 and SAG0007_RS115040 and SAG0007_RS120875 and SAG0007_RS117270 and SAG0007_RS122760 and SAG0007_RS119295 and (WP_000163891.1 or SAG0007_RS115425) and SAG0007_RS118530 and SAG0007_RS121745 and SAG0007_RS116575 and SAG0007_RS115070 and SAG0007_RS121720 and SAG0007_RS115030 and SAG0007_RS120095 and unknown gene and SAG0007_RS118955 and SAG0007_RS121230 and SAG0007_RS117000 and SAG0007_RS117470 and SAG0007_RS114975 and SAG0007_RS115065 and SAG0007_RS114990 and SAG0007_RS116500 and SAG0007_RS122055 and SAG0007_RS114950 and SAG0007_RS121335 and SAG0007_RS117005 and SAG0007_RS120885 and SAG0007_RS115020 and SAG0007_RS121990 and SAG0007_RS116075 and SAG0007_RS117880 and SAG0007_RS118575 and SAG0007_RS121120 and unknown gene and SAG0007_RS115060 and SAG0007_RS113380 and SAG0007_RS118605 and SAG0007_RS118290 and SAG0007_RS117885 and SAG0007_RS122640 and SAG0007_RS122645 and SAG0007_RS116970 and SAG0007_RS115055 and SAG0007_RS121520 and SAG0007_RS115035 and SAG0007_RS117645 and SAG0007_RS114980 and SAG0007_RS116995 and SAG0007_RS121780 and SAG0007_RS116990 and SAG0007_RS115015 and SAG0007_RS114935 and SAG0007_RS122045 and SAG0007_RS118965 and SAG0007_RS113725 and SAG0007_RS114215 and SAG0007_RS119310 and SAG0007_RS115005 and SAG0007_RS115300 and SAG0007_RS115025 and SAG0007_RS115740 and SAG0007_RS116080 and SAG0007_RS121345 and SAG0007_RS115010 and SAG0007_RS121015 and SAG0007_RS121775 and SAG0007_RS114855 and SAG0007_RS114970 and SAG0007_RS118295 and SAG0007_RS114945 and SAG0007_RS115045 and SAG0007_RS119535 and (SAG0007_RS115000 or SAG0007_RS122565) and SAG0007_RS115050.
- → RNA transcription in the cytosol. RNA transcription, encoded by SAG0007_RS119445 and SAG0007_RS117555 and SAG0007_RS119510 and SAG0007_RS117575 and SAG0007_RS117560 and unknown genes and SAG0007_RS117965 and (SAG0007_RS117660 or rpoD [WP_000818341.1]) and SAG0007_RS121530 and SAG0007_RS121535 and (SAG0007_RS118500 or WP_000754611.1) and SAG0007_RS114940.
Boundary reactions, cytosol, leaves the system: 5-deoxyribose; 5-Methylthio-D-ribose; Hydroquinone; Sodium; Biotin; 5-Deoxyadenosine; teichuronic acid (GlcA + GalNac, 45 repeating unit).
Boundary reactions, cytosol, both ways: 4,5-dihydroxy-2,3-pentanedione; Produced biomass; Peptidoglycan polymer (n-1 subunits); Sulfur.
Boundary reactions, extracellular space, both ways: 1-hydroxy S-ibuprofen; 1-hydroxy S-ibuprofen-glucuronide; 1-OH-midazolam-glucuronide; 1-OH-midazolam; meso-2,6-Diaminoheptanedioate; 2-hydroxy-atorvastatin-acid / ortho-hydroxy-atorvastatin acid; 2-hydroxy-atorvastatin-acyl-glucuronide; 2-hydroxy-atorvastatin-lactone / ortho-hydroxy-atorvastatin lactone; 2-hydroxy-atorvastatin-lactone-glucuronide; 2-hydroxy-S-ibuprofen; 2-hydroxy S-ibuprofen-glucuronide; 2-Hydroxycarbamazepine; 2-Hydroxy Carbamazepine Glucuronide; 2-Hydroxymetronidazole; 2-Hydroxymetronidazole Glucuronide; 3-hydroxy S-ibuprofen; 3-hydroxy S-ibuprofen-glucuronide; 3-methoxy-acetaminophen; 3-Hydroxycarbamazepine; 3-Hydroxy Carbamazepine Glucuronide; 3-Hydroxydesloratadine; 3-Hydroxydesloratadine Glucuronide; 3-Hydroxy N-Desethylamiodarone (3-Hydroxy_MDEA) (M8); 3-Hydroxy N-Desethylamiodarone Glucuronide (3-Hydroxy_MDEA_Glc) (M15); 3-Hydroxymorphinan; 3-Hydroxymorphinan O-Glucuronide; 4-Amino-5-hydroxymethyl-2-methylpyrimidine; 4-Dehydroxytempol; 4-Dehydroxytempol 1-O-Glucuronide; 4-OH-midazolam-glucuronide; 4-Hydroxydiclofenac; 4-Hydroxydiclofenac Glucuronide; 4-Hydroxybenzyl Ketoprofen; 4-Hydroxybenzyl Ketoprofen Glucuronide; 4-Hydroxy Levamisole (M1); 4-Hydroxy Levamisole Glucuronide; 4-Hydroxymethamphetamine; 4-Hydroxymethamphetamine Glucuronide; 4-Hydroxypropanolol; 4-Hydroxypropranolol Glucuronide; 4-Hydroxytriazolam; 4-Hydroxy Triazolam Glucuronide; 4-Hydroxyvoriconazole; 4-Hydroxyvoriconazole Glucuronide; 4-OH-midazolam; 5-Hydroxy-Sulfapyridine; 5-Hydroxy-Sulfapyridine-O-Glucuronide; 5-hydroxy-fluvastatin; 5-hydroxy-fluvastatin-glucuronide; 6-beta-OH-gliclazide; 6-beta-OH-gliclazide-glucuronide; 6-hydroxy-fluvastatin; 6-hydroxy-fluvastatin-glucuronide; 7-Aminoclonazepam; 7-beta-OH-gliclazide; 7-beta-OH-gliclazide-glucuronide; 7-hydroxy-Efavirenz; 7-hydroxy-Efavirenz Glucuronide; 8,14-Dihydroxyefavirenz; 8,14-Dihydroxyefavirenz Glucuronide; 8-hydroxy-Efavirenz; 8-hydroxy-Efavirenz Glucuronide; chenodeoxycholate; N-Hydroxylated Phenacetin; N-Hydroxylated Phenacetin Glucuronide; R-6-Hydroxywarfarin; R-6-Hydroxywarfarin Glucuronate; R-7-Hydroxywarfarin; R-7-Hydroxy Warfarin Glucuronate; R-8-Hydroxywarfarin; R-8-Hydroxywarfarin Glucuronate; S-4-Hydroxywarfarin; S-4-Hydroxywarfarin Glucuronate; S-6-Hydroxywarfarin; S-6-Hydroxywarfarin Glucuronate; Acetate; Acetyl 4-Aminobenzoylglycine; Acetyl 4-Aminobenzoylglycine Glucuronide; Acetaldehyde; N-acetyl-D-glucosamine; acetaminophen/ paracetamol; Acetaminophen Glucuronide; Acetaminophen glucuronide; N-acetylneuraminate; (R)-Acetoin; Adenine; Adenosylcobalamin; L-alanine; L-alanyl-L-aspartate; L-alanyl-L-glutamine; L-alanyl-L-glutamate; L-alanylglycine; L-alanyl-L-histidine; L-alanyl-L-leucine; L-alanyl-L-threonine; 4-Hydroxyalprazolam; 4-Hydroxyalprazolam Glucuronide; Alpha-Hydroxyalprazolam; Alpha-Hydroxyalprazolam Glucuronide; Desmethylalfentanil (AM14); Desmethylalfentanil Glucuronide (AM14 Glucuronide); AM1c (cyclosporine); AM1c-glucuronide (cyclosporine); N-(4-Hydroxyphenyl)Propanamide (AM5); N-(4-Hydroxyphenyl)Propanamide Glucuronide (AM5 Glucuronide); Desmethylnoralfentanil (AM6); Desmethylnoralfentanil Glucuronide (AM6 Glucuronide); Amiodarone; Carboxylamiodarone (M12); Carboxylamiodarone Glucuronide (M19); Amiodarone Glucuronide (M16); 4-Aminobenzoylglycine; 4-Aminobenzoylglycine Glucuronide; Oxidation Product Of M3 M6; Amantadine M6 Glucuronide; 7-Amino Nitrozepam; L-arabinose; Arbutin; L-arginine; Arsenobetaine; L-asparagine; L-aspartate; atorvastatin-acid; atorvastatin-acyl-glucuronide / G2; atorvastatin-ether-glucuronide -G1; atorvastatin-lactone; atorvastatin-lactone-ether-glucuronide / G3; (Bis-(P-Hydroxyphenyl)-Pyridyl-2-Methane; Bis-(P-Hydroxy-Phenyl)-Pyridyl-2-Methane Glucuronide; BILR 355; BILR M10; BILR M12; BILR M14; BILR M15; BILR M16; BILR M7; Bosentan; Bosentan Glucuronide; Biotin; benzoate; Benzoic Acid Glucuronide; calcium(2+); S-carboxy ibuprofen; S-carboxy ibuprofen glucuronide; Carbamazepine; Carbamazepine Glucuronide; Cadmium; CD6168; CD6168 Glucuronide; cellobiose.
Boundary reactions, extracellular space, both ways: L-cysteinylglycine; Chloramphenicol; Chloramphenicol 3-Glucuronide; Choline; Cholate; Choline sulfate; Citrate; Chloride; Celecoxib; Carboxycelecoxib; Carboxycelecoxib Glucuronide; Celecoxib Glucuronide; Clopidogrel Carboxylic Acid; Clopidogrel Acyl-Beta-D-Glucuronide; Carbon dioxide; Co2+; L-Carnitine; cerivastatin-M1; cerivastatin-M23; crotonobetaine; Cu2+; cerivastatin-M1-glucuronide; cerivastatin-M23-glucuronide; L-cysteine; Clonazepam; Deaminated Amiodarone (M5); Deaminated Amiodarone Glucuronide (M14); Diclofenac; Diclofenac Acyl Glucuronide; deoxycholic acid; Di-N-Desethylamiodarone (DDEA); Di-N-Desethylamiodarone Glucuronide Conjugate (DDEA_Glc); Desmethylastemizole; Desmethylastemozole Glucuronide; Gemcitabine; 2,2-Difluorodeoxyuridine; glycochenodeoxycholate; 1,4-Dihydroxy-2-naphthoate; Diacetyl; Digoxin; Digoxin 16-Glucuronide; Deleobuvir; Deleobuvir Glucuronide; 5-O-Desmethyl Donepezil; 6-O-Desmethyldonepezil; Donepezil Metabolite M11; Donepezil Metabolite M12; Donepezil Metabolite M13; Donepezil Metabolite M14; Donepezil Metabolite M9; Etravarine Dihydroxylated (M4, M5, M6); Etravarine Dihydroxylated Glucuronide; Dihydroxyvoriconazole; Dihydroxyvoriconazole Glucuronide; 2-deoxy-D-ribose; Dextrorphan; Dextrorphan O-Glucuronide; Efavirenz; Efavirenz Glucuronide; Eltrombopag; Eltrombopag Glucuronide (M2); Eltrombopag M3 (Glucuronide Conjugate); Eltrombopag M4 (Glucuronide Conjugate); Estradiol c; 17beta-estradiol 3-glucosiduronic acid; Estriol c; 16-Glucuronide-estriol; Estrone cytosol; estrone 3-glucosiduronic acid; Ethanol; Ezetimibe; Ezetimibe Glucuronide; Fe2+; Fe3+; Ferrichrome; Folate; Formate; D-Fructose; fluvastatin; fluvstatin-glucuronide; des-isopropyl-dihydro-fluvastatin-tetranor; des-isopropyl-dihydro-fluvastatin-tetranor-glucuronide; D-Galactose; galactitol; D-Glucosamine; gamma-butyrobetaine; glycocholate; glucuronide-conjugate of 3-methoxy-acetaminophen; D-glucose; D-glucuronate; L-glutamine; Galantamine; Galantamine Glucuronide; L-glutamate; Glycine; Glycyl-L-asparagine; Glycyl-L-aspartate; glycine betaine; Glycerol; Glycerol 3-phosphate; Gly-Cys; Glycyl-L-glutamine; Glycyl-L-glutamate; Glycylleucine; Glycyl-L-methionine; Glycylphenylalanine; Glycylproline; Glycyl-L-tyrosine; Gemfibrozil; Gemfibrozil 1-O-Beta-Glucuronide; Gemfibrozil M1 (4-Ring Hydroxylated Metabolite); Gemfibrozil M2 (Benzyl Alcohol Metabolite); Gemfibrozil M3 (Benzoic Acid Metabolite); M3 Glucuronide; M2 Glucuronide; M1 Glucuronide; glucuronide-thiomethyl-acetaminophen conjugate; proton; Water; Hydrogen sulfide; L-histidine; Hesperetin; Hesperetin 3,7-Diglucuronide; Hesperetin 3-O-Glucuronide (Aglycone Of Hesperidin); Hesperetin 3-O-Sulfate; Hesperetin 3-O-Glucuronide 7-Sulfate; Hesperetin 7-O-Glucuronide (Aglycone Of Hesperidin); Hesperetin 7-O-Sulfate; Hesperetin 7-O-Glucuronide 3-Sulfate; ibuprofen-S; ibuprofen acyl glucuronide; L-isoleucine; Indomethacin; Indomethacin Glucuronide; Indinavir; Indanyl Glucuronide M1; Isosorbide 5-Mononitrate; Isosorbide 5-Mononitrate 2-Beta-D-Glucuronide; potassium; Ketoprofen (2-(3-Benzoylphenyl)Propionic Acid); Ketoprofen Glucuronide; D-lactate; L-lactate; Lactose; L-leucine; Losartan-E3174/ losartan-M6; Losartan; Losartan-N1-glucuronide; Losartan-M4 (glucuronide derivative); Losartan-N2-glucuronide / Losartan-M7.
Boundary reactions, extracellular space, both ways: L-lysine; Maltose; Maltohexaose; maltotriose; D-Mannose; Midazolam; Midazolam Glucuronide; Midazolam-Glucuronide; D-Methionine; L-methionine; L-methionyl-L-alanine; L-methionine-R-sulfoxide; L-Methionine Sulfoxide; magnesium; Misonidazole; Misonidazole Glucuronide; Mn2+; D-Mannitol; Menaquinone 7; Menaquinone 8; Morphine; Morphine 3-Glucuronide; Morphine 6-Glucuronide; Metronidazole; Metronidazole Beta-D-Glucuronide; Sodium; Nicotinate; Nitrosochloramphenicol; Ammonium; Nisoldipine (M5); Nisoldipine (M5) Glucuronide; Norverapamil; Norverapamil Glucuronide; Nitrazepam, Benzalin, Neozepam; O2; O-Desmethylepigalantamine; O-Desmethylepigalantamine Glucuronide; O-Desmethylgalantamine; O-Desmethylgalantamine Glucuronide; Etravarine Monohydroxylated (M1, M2, M3); Etravarine Monohydroxylated Glucuronide (M7); P-Hydroxyphenobarbital; Phenobarbital O-Glucuronide; Ornithine; L-phenylalanine; Protoheme; p-hydroxyphenylpropionic acid; 3-(3-Hydroxyphenyl)Propionate Glucuronide; Phenacetin Glucuronide; hydrogenphosphate; (R)-Pantothenate; L-proline; Probenecid; Probenecid Acyl Beta-D-Glucuronide; Prontosil; Prontosil Glucuronide; Propranolol; Propranolol Glucuronide; Paroxetine Mi; Paroxetine Mii; Paroxetine Mii Glucuronide; Paroxetine Mi Glucuronide; Putrescine; pitavastatin; pitavastatin-glucuronide; pullulan (n=1200 repeat units, alpha-1,4 and alph-1,6 bounds); pravastatin; pravastatin glucuronide; Ubiquinone-8; R406; Lactam N-Glucuronide Of R406; R529; Glucuronide R529; Regorafenib; regorafenib-N-ß-glucuronide; Repaglinide; Repaglinide Acyl-Beta-D-Glucuronide; D-ribose; Riboflavin; SKF 104557 (N-Despropyl Ropinirole); SKF 104557 Carbamyl Glucuronide; SKF 96990; SKF 96990 Glucuronide; Hydroxy Ropinirole; SKF 89124 Glucuronide; rosuvastatin; rosuvastatin-glucuronide; Salicin; Sb-611855 (Intermediate Of M3); Sb_Y (Intermediate Of M4); D-glucitol; SCH 488128; SCH 57871; SCH 57871 Glucuronide; L-serine; Nw 1689 (N-Dealkylated Safinamide); Nw 1689 Acyl Glucuronide; Sulfathiazole; Sulfathiazole Glucuronide; simvastatin-acyl-glucuronide; 2-Sulfamoylacetylphenol; 2-Sulfamoylacetylphenol Glucuronide; simvastatin dihydroxy acid form; SN-38; SN38 glucuronide; sulfate; Spermidine; Sulfinpyrazone; Sulfinpyrazone Glucuronide; Sulfinpyrazone Sulfone; Sulfinpyrazone Sulfone Glucuronide; Sitagliptin; Sitagliptin M3 (Ether Glucuronide Conjugate Of A Hydroxylated Derivative); Sitagliptin M4 (N-Carbomyl Glucuronide Conjugate); Succinate; Sucrose; N-(2-Methyl-3-Chlorophenyl)-Anthranilic Acid; Taurine; taurocholate; taurochenodeoxycholate; Taurodeoxycholic acid; Troglitazone; Troglitazone Glucuronide; Thiamin; L-threonine; thiomethyl-sulphoxide-conjugate-acetaminophen; Tolfenamic Acid; Tolfenamic Acid 1A; Tolfenamic Acid 1B; Tolfenamic Acid 1X; Tolfenamic Acid 2; Tolfenamic Acid 2A; Tolfenamic Acid 3; Tolfenamic Acid 4; N-(2-Hydroxymethyl-3-Chlorophenyl)-Anthranilic Acid; N-(2-Hydroxymethyl-3-Chloro-4-Hydroxyphenyl)-Anthranilic Acid; N-(2-Formyl-3-Chlorophenyl) Anthranilic Acid; N-(2-Methyl-3- Chloro-4-Hydroxyphenyl)-Anthranilic Acid; Tolfenamic Acid M4A; N-(2-Methyl-3-Chloro-5-Hydroxyphenyl)-Anthranilic Acid; Tolfenamic Acid M5A; Tolfenamic Acid M5B; N-(2-Carboxy-3-Chlorophenyl)-Anthranilic Acid; N-(2-Methyl-3-Chloro-4-Metoxyphenyl)-Anthranilic Acid; Telmisartan; Telmisartan Glucuronide; thiomethyl-conjugate-acetaminophen; Tolcapone; Tolcapone N-Acetyl Amino Metabolite; Tolcapone N-Acetyl Amino Glucuronide.
Boundary reactions, extracellular space, both ways: Tolcapone Amine Derivative; Tolcapone Amine Glucuronide; Tolcapone 3-Beta-D-Glucuronide; Tempol 1-O-Glucuronide And 4-O-Glucoside; Tempol 4-O-Glucoside; Tempol 4-O-Glucuronide; Tempol Hydroxylamine; Trehalose; L-tryptophan; thiomethyl-sulphoxide-acetaminophen-glucuronide; L-tyrosine; uracil; Urea; L-valine; Xanthine; Zinc.

Subsystem: Exchange/demand reaction